One subsystem of AGORA2 Comamonas terrigena NBRC 13299, a genome-scale metabolic model of Comamonas terrigena NBRC 13299, version 2.01: 6 reactions and 13 genes.

1. 2,4-dihydroxyhept-2-ene-1,7-dioic acid aldolase, EC 4.1.2.52
   2,4-Dihydroxyhept-2-enedioate -> Pyruvate + Succinic semialdehyde  (cytosol)
   Genes: CT3_RS16025

2. prephenate dehydrogenase, EC 1.3.1.12
   NAD+ + Prephenate -> 3-(4-hydroxyphenyl)pyruvate + CO2 + NADH  (cytosol)
   Genes: CT3_RS06015

3. 4-Hydroxyphenylpyruvate:Oxygen Oxidoreductase, EC 1.13.11.27
   3-(4-hydroxyphenyl)pyruvate + O2 -> CO2 + homogentisate  (cytosol)
   Genes: ffh

4. Tyrosine Transaminase, EC 2.6.1.1, 2.6.1.5, 2.6.1.57, 2.6.1.9
   2-Oxoglutarate + L-tyrosine <-> 3-(4-hydroxyphenyl)pyruvate + L-glutamate  (cytosol)
   Genes: (fdxH or CT3_RS13370 or CT3_RS02275 or CT3_RS09950 or CT3_RS15210 or CT3_RS16490 or CT3_RS15985 or CT3_RS05645) or (unknown gene and puuE)

5. PrephenateNADP+ oxidoreductase(decarboxylating), EC 1.3.1.13
   NADP+ + Prephenate -> 3-(4-hydroxyphenyl)pyruvate + CO2 + NADPH  (cytosol)
   Genes: CT3_RS06015

6. L-Tyrosine Carboxy-Lyase, EC 4.1.1.25, 4.1.1.28
   H+ + L-tyrosine -> CO2 + Tyramine  (cytosol)
   Genes: CT3_RS06325

Subsystem: Tyrosine metabolism